# Polyketide sugar unit biosynthesis - Geobacter sp. M18
KEGG pathway geb00523
Organism: Geobacter sp. M18 (Prokaryotes > Bacteria > Thermodesulfobacteriota > Geobacter)
Projected from a reference pathway through KEGG orthologs, so not all of it need apply to this organism.
Class: Metabolism > Metabolism of terpenoids and polyketides

dTDP-L-Rha biosynthesis, Glc-1P => dTDP-L-Rha (module M00793, complete in this genome)
1) D-Glucose 1-phosphate => dTDP-glucose. dTTP + D-Glucose 1-phosphate <=> Diphosphate + dTDP-glucose (R02328, EC 2.7.7.24). Catalysed by glucose-1-phosphate thymidylyltransferase: GM18_2322.
2) dTDP-glucose => dTDP-4-oxo-6-deoxy-D-glucose. dTDP-glucose <=> dTDP-4-oxo-6-deoxy-D-glucose + H2O (R06513, EC 4.2.1.46). Catalysed by dTDP-glucose 4,6-dehydratase: GM18_3424.
3) dTDP-4-oxo-6-deoxy-D-glucose <=> dTDP-4-dehydro-beta-L-rhamnose (R06514, EC 5.1.3.13). Catalysed by dTDP-4-dehydrorhamnose 3,5-epimerase: GM18_2321.
4) dTDP-4-dehydro-beta-L-rhamnose => dTDP-L-rhamnose. dTDP-L-rhamnose + NADP+ <=> dTDP-4-dehydro-beta-L-rhamnose + NADPH + H+ (R02777, EC 1.1.1.133). Catalysed by dTDP-4-dehydrorhamnose reductase: GM18_3423.

Modules complete in this genome
dTDP-L-Rha biosynthesis, Glc-1P => dTDP-L-Rha (M00793)
